A KEGG organism pathway
Organism: Rhizobium sp. BT03 (Prokaryotes > Bacteria > Alphaproteobacteria > Rhizobium)
Genes are placed on KEGG's reference pathway by orthology. The organism may not use every step.
Only part of this genome's gene assignments is listed here. (part 2 of 2)

[Further reactions]
- Prephenate <=> L-Arogenate. Oxaloacetate + L-Arogenate <=> L-Aspartate + Prephenate (R01731, EC 2.6.1.57). Catalysed by aromatic-amino-acid transaminase: QMO80_004568.
- 3-Dehydroshikimate <=> 3,4-Dihydroxybenzoate. 3-Dehydroshikimate <=> 3,4-Dihydroxybenzoate + H2O (R01627, EC 4.2.1.118). Catalysed by 3-dehydroshikimate dehydratase: QMO80_005292.
- trans,trans-Farnesyl diphosphate <=> di-trans,poly-cis-Undecaprenyl diphosphate. trans,trans-Farnesyl diphosphate + 8 Isopentenyl diphosphate <=> di-trans,poly-cis-Undecaprenyl diphosphate + 8 Diphosphate (R06447, EC 2.5.1.31). Catalysed by undecaprenyl diphosphate synthase: QMO80_000628.
- trans,trans-Farnesyl diphosphate <=> all-trans-Octaprenyl diphosphate. trans,trans-Farnesyl diphosphate + 5 Isopentenyl diphosphate <=> all-trans-Octaprenyl diphosphate + 5 Diphosphate (R09248, EC 2.5.1.90). Catalysed by octaprenyl-diphosphate synthase: QMO80_001697.
- Acyl-carrier protein + Malonyl-CoA <=> Malonyl-[acyl-carrier protein]. Malonyl-CoA + Acyl-carrier protein <=> CoA + Malonyl-[acyl-carrier protein] (R01626, EC 2.3.1.39). Catalysed by [acyl-carrier-protein] S-malonyltransferase: fabD (QMO80_001134).
- Acetyl-CoA <=> Malonyl-CoA. ATP + Acetyl-CoA + HCO3- <=> ADP + Orthophosphate + Malonyl-CoA (R00742, EC 6.4.1.2). Catalysed by acetyl-CoA carboxylase, biotin carboxylase subunit: accC (QMO80_000680), accC (QMO80_006096); acetyl-CoA carboxylase carboxyl transferase subunit beta: accD (QMO80_002618).
- Malonyl-CoA <=> Dodecanoyl-[acyl-carrier protein]. Malonyl-CoA + Acetyl-CoA <=> Dodecanoyl-[acyl-carrier protein] (R11671). Catalysed by enoyl-[acyl-carrier protein] reductase I: fabI (QMO80_001626), fabI (QMO80_002487); [acyl-carrier-protein] S-malonyltransferase: fabD.
- Pyruvate <=> Phosphoenolpyruvate. ATP + Pyruvate <=> ADP + Phosphoenolpyruvate (R00200, EC 2.7.1.40). Catalysed by pyruvate kinase: pyk (QMO80_003336).
- Pyruvate <=> Acetyl-CoA. Pyruvate + CoA + NAD+ <=> Acetyl-CoA + CO2 + NADH + H+ (R00209, EC 1.2.1.104). Catalysed by pyruvate dehydrogenase E1 component subunit alpha: pdhA (QMO80_000612); dihydrolipoyl dehydrogenase: lpdA; pyruvate dehydrogenase E2 component (dihydrolipoyllysine-residue acetyltransferase): QMO80_000610.
- Sinapyl alcohol <=> Syringyl lignin (R03919, EC 1.11.1.21). Catalysed by catalase-peroxidase: katG (QMO80_004822).
- L-Tyrosine <=> 3-(4-Hydroxyphenyl)pyruvate. L-Tyrosine + 2-Oxoglutarate <=> 3-(4-Hydroxyphenyl)pyruvate + L-Glutamate (R00734, EC 2.6.1.57). Catalysed by aromatic-amino-acid transaminase: QMO80_004568.
- Coniferyl alcohol <=> Guaiacyl lignin (R02596, EC 1.11.1.21). Catalysed by catalase-peroxidase: katG.
- 4-Coumaryl alcohol <=> p-Hydroxyphenyl lignin (R04007, EC 1.11.1.21). Catalysed by catalase-peroxidase: katG.
- Dimethylallyl diphosphate <=> tRNA containing 6-isopentenyladenosine. Dimethylallyl diphosphate + tRNA adenine <=> Diphosphate + tRNA containing 6-isopentenyladenosine (R01122, EC 2.5.1.75). Catalysed by tRNA dimethylallyltransferase: miaA (QMO80_004101).
- Dimethylallyl diphosphate <=> 1-Hydroxy-2-methyl-2-butenyl 4-diphosphate. Dimethylallyl diphosphate + 2 Oxidized ferredoxin + H2O <=> 1-Hydroxy-2-methyl-2-butenyl 4-diphosphate + 2 Reduced ferredoxin + 2 H+ (R08210, EC 1.17.7.4). Catalysed by 4-hydroxy-3-methylbut-2-en-1-yl diphosphate reductase: ispH.
- 2-Oxoglutarate <=> Succinyl-CoA. 2-Oxoglutarate + CoA + NAD+ <=> Succinyl-CoA + CO2 + NADH + H+ (R08549, EC 1.2.1.105). Catalysed by dihydrolipoyl dehydrogenase: lpdA; 2-oxoglutarate dehydrogenase E2 component (dihydrolipoamide succinyltransferase): odhB (QMO80_002912).
- L-Glutamate <=> 2-Oxoglutarate. 2 L-Glutamate + NADP+ <=> L-Glutamine + 2-Oxoglutarate + NADPH + H+ (R00114, EC 1.4.1.13). Catalysed by glutamate synthase (NADPH) large chain: gltB (QMO80_003305).
- L-Glutamate <=> L-Glutamyl 5-phosphate. ATP + L-Glutamate <=> ADP + L-Glutamyl 5-phosphate (R00239, EC 2.7.2.11). Catalysed by glutamate 5-kinase: proB (QMO80_002701).
- L-Glutamate <=> N-Acetyl-L-glutamate. Acetyl-CoA + L-Glutamate <=> CoA + N-Acetyl-L-glutamate (R00259, EC 2.3.1.1). Catalysed by glutamate N-acetyltransferase / amino-acid N-acetyltransferase: argJ (QMO80_003089).
- N-Acetyl-L-glutamate <=> N-Acetyl-L-glutamate 5-phosphate. ATP + N-Acetyl-L-glutamate <=> ADP + N-Acetyl-L-glutamate 5-phosphate (R02649, EC 2.7.2.8). Catalysed by acetylglutamate kinase: argB (QMO80_002145).
- Uroporphyrinogen I <=> Coproporphyrinogen I. Uroporphyrinogen I <=> Coproporphyrinogen I + 4 CO2 (R04972, EC 4.1.1.37). Catalysed by uroporphyrinogen decarboxylase: hemE.
- 13(1)-Oxo-magnesium-protoporphyrin IX 13-monomethyl ester <=> Divinylprotochlorophyllide. 13(1)-Oxo-magnesium-protoporphyrin IX 13-monomethyl ester + S-Adenosyl-L-methionine <=> Divinylprotochlorophyllide + 5'-Deoxyadenosine + L-Methionine (R06270, EC 1.21.98.3). Catalysed by anaerobic magnesium-protoporphyrin IX monomethyl ester cyclase: bchE (QMO80_002153).
- 13(1)-Hydroxy-magnesium-protoporphyrin IX 13-monomethyl ester <=> 13(1)-Oxo-magnesium-protoporphyrin IX 13-monomethyl ester. 13(1)-Hydroxy-magnesium-protoporphyrin IX 13-monomethyl ester + S-Adenosyl-L-methionine <=> 13(1)-Oxo-magnesium-protoporphyrin IX 13-monomethyl ester + 5'-Deoxyadenosine + L-Methionine (R06269, EC 1.21.98.3). Catalysed by anaerobic magnesium-protoporphyrin IX monomethyl ester cyclase: bchE.
- Magnesium protoporphyrin monomethyl ester <=> 13(1)-Hydroxy-magnesium-protoporphyrin IX 13-monomethyl ester. Magnesium protoporphyrin monomethyl ester + S-Adenosyl-L-methionine + H2O <=> 13(1)-Hydroxy-magnesium-protoporphyrin IX 13-monomethyl ester + 5'-Deoxyadenosine + L-Methionine (R06268, EC 1.21.98.3). Catalysed by anaerobic magnesium-protoporphyrin IX monomethyl ester cyclase: bchE.
- 3-Phospho-D-glycerate <=> 3-Phosphonooxypyruvate. 3-Phospho-D-glycerate + NAD+ <=> 3-Phosphonooxypyruvate + NADH + H+ (R01513, EC 1.1.1.95). Catalysed by D-3-phosphoglycerate dehydrogenase / 2-oxoglutarate reductase: QMO80_000346.
- L-Serine <=> O-Phospho-L-serine. O-Phospho-L-serine + H2O <=> L-Serine + Orthophosphate (R00582, EC 3.1.3.3). Catalysed by phosphoserine phosphatase: serB (QMO80_004100).
- L-Homocysteine <=> L-Methionine. 5-Methyltetrahydrofolate + L-Homocysteine <=> Tetrahydrofolate + L-Methionine (R00946, EC 2.1.1.13). Catalysed by 5-methyltetrahydrofolate--homocysteine methyltransferase: metH (QMO80_003982).
- 2-(2'-Methylthio)ethylmalic acid <=> 3-(2'-Methylthio)ethylmalic acid (R08620, EC 4.2.1.170). Catalysed by 3-isopropylmalate/(R)-2-methylmalate dehydratase large subunit: leuC.
- 2-Phospho-D-glycerate <=> Phosphoenolpyruvate. 2-Phospho-D-glycerate <=> Phosphoenolpyruvate + H2O (R00658, EC 4.2.1.11). Catalysed by enolase 1/2/3: eno (QMO80_000340), eno (QMO80_000614).
- 2-Phospho-D-glycerate <=> 3-Phospho-D-glycerate (R01518, EC 5.4.2.11). Catalysed by 2,3-bisphosphoglycerate-dependent phosphoglycerate mutase: QMO80_000199, QMO80_005860.
- Ammonia <=> Carbamoyl phosphate. ATP + Ammonia + HCO3- <=> ADP + Carbamoyl phosphate + H2O (R00150, EC 2.7.2.2). Catalysed by carbamate kinase: arcC (QMO80_002507).
- Ammonia <=> L-Glutamine. L-Glutamine + H2O <=> L-Glutamate + Ammonia (R00256, EC 3.5.1.2, 6.3.5.5). Catalysed by glutaminase: QMO80_000245; carbamoyl-phosphate synthase large subunit: carB; carbamoyl-phosphate synthase small subunit: carA; phosphoribosylformylglycinamidine synthase subunit PurQ / glutaminase: purQ (QMO80_000262).
- L-Proline <=> (S)-1-Pyrroline-5-carboxylate. L-Proline + Quinone <=> (S)-1-Pyrroline-5-carboxylate + Hydroquinone (R01253, EC 1.5.5.2). Catalysed by RHH-type transcriptional regulator, proline utilization regulon repressor / proline dehydrogenase / delta 1-pyrroline-5-carboxylate dehydrogenase: putA (QMO80_004448).
- CDP-diacylglycerol <=> Phosphatidylserine. CDP-diacylglycerol + L-Serine <=> CMP + Phosphatidylserine (R01800, EC 2.7.8.8). Catalysed by CDP-diacylglycerol---serine O-phosphatidyltransferase: pssA (QMO80_001164).
- CDP-diacylglycerol <=> Phosphatidylcholine. CDP-diacylglycerol + Choline <=> CMP + Phosphatidylcholine (R05794, EC 2.7.8.24). Catalysed by phosphatidylcholine synthase: pcs (QMO80_000503).
- Phosphatidylethanolamine <=> Phosphatidyl-N-methylethanolamine. S-Adenosyl-L-methionine + Phosphatidylethanolamine <=> S-Adenosyl-L-homocysteine + Phosphatidyl-N-methylethanolamine (R02056, EC 2.1.1.17). Catalysed by phosphatidylethanolamine/phosphatidyl-N-methylethanolamine N-methyltransferase: QMO80_002262.
- Phosphatidyl-N-methylethanolamine <=> Phosphatidyl-N-dimethylethanolamine. S-Adenosyl-L-methionine + Phosphatidyl-N-methylethanolamine <=> S-Adenosyl-L-homocysteine + Phosphatidyl-N-dimethylethanolamine (R03424, EC 2.1.1.71). Catalysed by phosphatidylethanolamine/phosphatidyl-N-methylethanolamine N-methyltransferase: QMO80_002262.
- Phosphatidyl-N-dimethylethanolamine <=> Phosphatidylcholine. S-Adenosyl-L-methionine + Phosphatidyl-N-dimethylethanolamine <=> S-Adenosyl-L-homocysteine + Phosphatidylcholine (R01320, EC 2.1.1.71). Catalysed by phosphatidylethanolamine/phosphatidyl-N-methylethanolamine N-methyltransferase: QMO80_002262.
- ADP <=> ATP. ATP + NDP <=> ADP + Nucleoside triphosphate (R00331, EC 2.7.4.6). Catalysed by nucleoside-diphosphate kinase: ndk (QMO80_001110).
- L-Ornithine <=> L-Glutamate 5-semialdehyde. L-Ornithine + 2-Oxoglutarate <=> L-Glutamate 5-semialdehyde + L-Glutamate (R00667, EC 2.6.1.13). Catalysed by ornithine--oxo-acid transaminase: rocD (QMO80_002951).
- N-Acetyl-L-glutamate 5-semialdehyde <=> N-Acetyl-L-glutamate 5-phosphate. N-Acetyl-L-glutamate 5-semialdehyde + Orthophosphate + NADP+ <=> N-Acetyl-L-glutamate 5-phosphate + NADPH + H+ (R03443, EC 1.2.1.38). Catalysed by N-acetyl-gamma-glutamyl-phosphate reductase: argC (QMO80_001015).
- L-Ornithine <=> Putrescine. L-Ornithine <=> Putrescine + CO2 (R00670, EC 4.1.1.17). Catalysed by ornithine decarboxylase: speC (QMO80_002512), odc2 (QMO80_003235).
- sn-Glycerol 3-phosphate <=> Glycerone phosphate. sn-Glycerol 3-phosphate + NAD+ <=> Glycerone phosphate + NADH + H+ (R00842, EC 1.1.1.94). Catalysed by glycerol-3-phosphate dehydrogenase (NAD(P)+): QMO80_002896.
- sn-Glycerol 3-phosphate <=> Glycerone phosphate. sn-Glycerol 3-phosphate + NADP+ <=> Glycerone phosphate + NADPH + H+ (R00844, EC 1.1.1.94). Catalysed by glycerol-3-phosphate dehydrogenase (NAD(P)+): QMO80_002896.
- sn-Glycerol 3-phosphate <=> 1-Acyl-sn-glycerol 3-phosphate. Acyl phosphate + sn-Glycerol 3-phosphate <=> 1-Acyl-sn-glycerol 3-phosphate + Orthophosphate (R12241, EC 2.3.1.275). Catalysed by acyl phosphate:glycerol-3-phosphate acyltransferase: plsY (QMO80_000438), plsY (QMO80_000939).
- 2-Polyprenyl-6-methoxy-1,4-benzoquinone <=> 2-Polyprenyl-3-methyl-6-methoxy-1,4-benzoquinone. 2-Polyprenyl-6-methoxy-1,4-benzoquinone + S-Adenosyl-L-methionine <=> 2-Polyprenyl-3-methyl-6-methoxy-1,4-benzoquinone + S-Adenosyl-L-homocysteine (R08774). Catalysed by demethylmenaquinone methyltransferase / 2-methoxy-6-polyprenyl-1,4-benzoquinol methylase: ubiE.
- 2-Polyprenyl-3-methyl-6-methoxy-1,4-benzoquinone <=> 2-Polyprenyl-3-methyl-5-hydroxy-6-methoxy-1,4-benzoquinone. 2-Polyprenyl-3-methyl-6-methoxy-1,4-benzoquinone + Reduced acceptor + Oxygen <=> 2-Polyprenyl-3-methyl-5-hydroxy-6-methoxy-1,4-benzoquinone + Acceptor + H2O (R08775, EC 1.14.13.-). Catalysed by 3-demethoxyubiquinol 3-hydroxylase: QMO80_004318.
- D-Fructose 1,6-bisphosphate <=> Glycerone phosphate + D-Glyceraldehyde 3-phosphate (R01068, EC 4.1.2.13). Catalysed by fructose-bisphosphate aldolase, class I: QMO80_004692.
- D-Glyceraldehyde 3-phosphate <=> Glycerone phosphate (R01015, EC 5.3.1.1). Catalysed by triosephosphate isomerase (TIM): tpiA (QMO80_000382).
- D-Glyceraldehyde 3-phosphate <=> 3-Phospho-D-glyceroyl phosphate. D-Glyceraldehyde 3-phosphate + Orthophosphate + NAD+ <=> 3-Phospho-D-glyceroyl phosphate + NADH + H+ (R01061, EC 1.2.1.12). Catalysed by glyceraldehyde 3-phosphate dehydrogenase (phosphorylating): gap (QMO80_003388).
- D-Glyceraldehyde 3-phosphate + D-Fructose 6-phosphate <=> D-Erythrose 4-phosphate + D-Xylulose 5-phosphate. D-Fructose 6-phosphate + D-Glyceraldehyde 3-phosphate <=> D-Erythrose 4-phosphate + D-Xylulose 5-phosphate (R01067, EC 2.2.1.1). Catalysed by transketolase: QMO80_000158, tkt (QMO80_003389).
- D-Glyceraldehyde 3-phosphate + Sedoheptulose 7-phosphate <=> D-Xylulose 5-phosphate + D-Ribose 5-phosphate. Sedoheptulose 7-phosphate + D-Glyceraldehyde 3-phosphate <=> D-Ribose 5-phosphate + D-Xylulose 5-phosphate (R01641, EC 2.2.1.1). Catalysed by transketolase: QMO80_000158, tkt.
- D-Ribose 5-phosphate <=> D-Ribulose 5-phosphate (R01056, EC 5.3.1.6). Catalysed by ribose 5-phosphate isomerase A: rpiA (QMO80_000176).
- D-Glyceraldehyde 3-phosphate + Sedoheptulose 7-phosphate <=> D-Erythrose 4-phosphate + D-Fructose 6-phosphate. Sedoheptulose 7-phosphate + D-Glyceraldehyde 3-phosphate <=> D-Erythrose 4-phosphate + D-Fructose 6-phosphate (R08575, EC 2.2.1.2). Catalysed by transaldolase: tal (QMO80_003192).
- D-Fructose 6-phosphate <=> D-Fructose 1,6-bisphosphate. Diphosphate + D-Fructose 6-phosphate <=> Orthophosphate + D-Fructose 1,6-bisphosphate (R00764, EC 2.7.1.90). Catalysed by diphosphate-dependent phosphofructokinase: QMO80_004027.
- 2-Oxoadipate <=> Glutaryl-CoA. 2-Oxoadipate + CoA + NAD+ <=> Glutaryl-CoA + CO2 + NADH + H+ (R01933, EC 1.2.1.-). Catalysed by dihydrolipoyl dehydrogenase: lpdA; 2-oxoglutarate dehydrogenase E2 component (dihydrolipoamide succinyltransferase): odhB.
- Indole <=> L-Tryptophan. L-Serine + Indole <=> L-Tryptophan + H2O (R00674, EC 4.2.1.20). Catalysed by tryptophan synthase alpha chain: trpA.
- L-Arginine <=> Urea + L-Ornithine. L-Arginine + H2O <=> L-Ornithine + Urea (R00551, EC 3.5.3.1). Catalysed by arginase: rocF (QMO80_002952).
- Urea-1-carboxylate <=> CO2. Urea-1-carboxylate + H2O <=> 2 CO2 + 2 Ammonia (R00005, EC 3.5.1.54). Catalysed by allophanate hydrolase: atzF (QMO80_006343).
- L-Arginine <=> L-Citrulline. L-Arginine + H2O <=> L-Citrulline + Ammonia (R00552, EC 3.5.3.6). Catalysed by arginine deiminase: arcA (QMO80_002505).
- L-Arginine <=> Agmatine. L-Arginine <=> Agmatine + CO2 (R00566, EC 4.1.1.19). Catalysed by arginine decarboxylase: QMO80_002511.
- Propanoyl-CoA <=> (S)-Methylmalonyl-CoA. ATP + Propanoyl-CoA + HCO3- <=> ADP + Orthophosphate + (S)-Methylmalonyl-CoA (R01859, EC 6.4.1.3). Catalysed by propionyl-CoA carboxylase alpha subunit: QMO80_000320.
- (S)-Malate <=> Fumarate. (S)-Malate <=> Fumarate + H2O (R01082, EC 4.2.1.2). Catalysed by fumarate hydratase, class I: QMO80_000169; fumarate hydratase, class II: fumC (QMO80_000171).
- D-Glucose 1-phosphate <=> alpha-D-Glucose 6-phosphate (R00959, EC 5.4.2.2). Catalysed by phosphoglucomutase: QMO80_003271.
- alpha-D-Glucose 6-phosphate <=> beta-D-Glucose 6-phosphate (R02739, EC 5.3.1.9). Catalysed by glucose-6-phosphate isomerase: pgi (QMO80_002086).
- beta-D-Glucose 6-phosphate <=> D-Glucono-1,5-lactone 6-phosphate. beta-D-Glucose 6-phosphate + NADP+ <=> D-Glucono-1,5-lactone 6-phosphate + NADPH + H+ (R02736, EC 1.1.1.363, 1.1.1.49). Catalysed by glucose-6-phosphate 1-dehydrogenase: zwf (QMO80_001374), zwf (QMO80_001858).
- D-Glucono-1,5-lactone 6-phosphate <=> 6-Phospho-D-gluconate. D-Glucono-1,5-lactone 6-phosphate + H2O <=> 6-Phospho-D-gluconate (R02035, EC 3.1.1.31). Catalysed by 6-phosphogluconolactonase: pgl (QMO80_001859); 6-phosphogluconolactonase: QMO80_001414.
- 6-Phospho-D-gluconate <=> D-Ribulose 5-phosphate. 6-Phospho-D-gluconate + NADP+ <=> D-Ribulose 5-phosphate + CO2 + NADPH + H+ (R01528, EC 1.1.1.44). Catalysed by 6-phosphogluconate dehydrogenase: gndA (QMO80_000079), gnd (QMO80_003396).
- 6-Phospho-D-gluconate <=> D-Ribulose 5-phosphate. 6-Phospho-D-gluconate + NAD+ <=> D-Ribulose 5-phosphate + CO2 + NADH + H+ (R10221, EC 1.1.1.343). Catalysed by 6-phosphogluconate dehydrogenase: gndA, gnd.
- beta-D-Glucose 6-phosphate <=> D-Glucono-1,5-lactone 6-phosphate. beta-D-Glucose 6-phosphate + NAD+ <=> D-Glucono-1,5-lactone 6-phosphate + NADH + H+ (R10907, EC 1.1.1.363). Catalysed by glucose-6-phosphate 1-dehydrogenase: zwf.
- alpha-D-Glucose 6-phosphate <=> beta-D-Fructose 6-phosphate (R02740, EC 5.3.1.9). Catalysed by glucose-6-phosphate isomerase: pgi.
- alpha-D-Glucose 6-phosphate <=> D-Fructose 6-phosphate (R13199, EC 5.3.1.9). Catalysed by glucose-6-phosphate isomerase: pgi.
- D-Glucose 1-phosphate <=> D-Glucose 6-phosphate (R08639, EC 5.4.2.2). Catalysed by phosphoglucomutase: QMO80_003271.
- D-Gluconic acid <=> 6-Phospho-D-gluconate. ATP + D-Gluconic acid <=> ADP + 6-Phospho-D-gluconate (R01737, EC 2.7.1.12). Catalysed by gluconokinase: QMO80_001825.
- D-Glucose 6-phosphate <=> D-Fructose 6-phosphate (R00771, EC 5.3.1.9). Catalysed by glucose-6-phosphate isomerase: pgi.
- Starch <=> D-Glucose 1-phosphate. Starch + Orthophosphate <=> Amylose + D-Glucose 1-phosphate (R02111, EC 2.4.1.1). Catalysed by 4-alpha-glucanotransferase: malQ (QMO80_004585).
- Starch <=> Maltose + Dextrin. Starch <=> Dextrin + Maltose (R02112, EC 3.2.1.1). Catalysed by maltose alpha-D-glucosyltransferase / alpha-amylase: treS (QMO80_004565).
- Maltodextrin <=> Maltose. Maltodextrin + H2O <=> Maltose (R11262, EC 3.2.1.1). Catalysed by maltose alpha-D-glucosyltransferase / alpha-amylase: treS.
- L-Homoserine <=> O-Succinyl-L-homoserine. Succinyl-CoA + L-Homoserine <=> CoA + O-Succinyl-L-homoserine (R01777, EC 2.3.1.46). Catalysed by homoserine O-succinyltransferase/O-acetyltransferase: metA (QMO80_002770).
- Succinate <=> Succinyl-CoA. ATP + Succinate + CoA <=> ADP + Orthophosphate + Succinyl-CoA (R00405, EC 6.2.1.5). Catalysed by succinyl-CoA synthetase alpha subunit: sucD (QMO80_002909); succinyl-CoA synthetase beta subunit: sucC (QMO80_002908).
- Succinate <=> Fumarate. Quinone + Succinate <=> Hydroquinone + Fumarate (R02164, EC 1.3.5.1). Catalysed by succinate dehydrogenase flavoprotein subunit: sdhA (QMO80_002903); succinate dehydrogenase cytochrome b subunit: sdhC (QMO80_002901); succinate dehydrogenase membrane anchor subunit: sdhD (QMO80_002902).
- Fe-coproporphyrin III <=> Coproporphyrin III. Fe-coproporphyrin III + 2 H+ <=> Coproporphyrin III + Fe2+ (R11329, EC 4.99.1.9). Catalysed by protoporphyrin/coproporphyrin ferrochelatase: hemH.
- Aminofructose 6-phosphate <=> Iminoerythrose 4-phosphate. Aminofructose 6-phosphate + D-Ribose 5-phosphate <=> Iminoerythrose 4-phosphate + Sedoheptulose 7-phosphate (R06590, EC 2.2.1.1). Catalysed by transketolase: QMO80_000158, tkt.
- IMP <=> 1-(5'-Phosphoribosyl)-5-formamido-4-imidazolecarboxamide. IMP + H2O <=> 1-(5'-Phosphoribosyl)-5-formamido-4-imidazolecarboxamide (R01127, EC 3.5.4.10). Catalysed by phosphoribosylaminoimidazolecarboxamide formyltransferase / IMP cyclohydrolase: purH (QMO80_002661).
- IMP <=> Xanthosine 5'-phosphate. IMP + NAD+ + H2O <=> Xanthosine 5'-phosphate + NADH + H+ (R01130, EC 1.1.1.205). Catalysed by IMP dehydrogenase: guaB (QMO80_001785).
- Xanthosine 5'-phosphate <=> Xanthine. Xanthosine 5'-phosphate + Diphosphate <=> Xanthine + 5-Phospho-alpha-D-ribose 1-diphosphate (R02142, EC 2.4.2.22, 2.4.2.8). Catalysed by hypoxanthine phosphoribosyltransferase: hpt (QMO80_003056); xanthine phosphoribosyltransferase: gpt (QMO80_000815).
- Xanthosine 5'-phosphate <=> Xanthosine. Xanthosine 5'-phosphate + H2O <=> Xanthosine + Orthophosphate (R02719, EC 3.1.3.5). Catalysed by 5'/3'-nucleotidase: surE (QMO80_000732).
- Sulfate <=> Adenylyl sulfate. ATP + Sulfate <=> Diphosphate + Adenylyl sulfate (R00529, EC 2.7.7.4). Catalysed by sulfate adenylyltransferase subunit 1: cysN (QMO80_001442); sulfate adenylyltransferase subunit 2: cysD (QMO80_001441).
- N-Acetylornithine <=> L-Ornithine. N-Acetylornithine + H2O <=> Acetate + L-Ornithine (R00669, EC 3.5.1.16). Catalysed by acetylornithine deacetylase: argE (QMO80_005939).
- 5-Phosphoribosylamine <=> 5-Phospho-alpha-D-ribose 1-diphosphate. 5-Phosphoribosylamine + Diphosphate + L-Glutamate <=> L-Glutamine + 5-Phospho-alpha-D-ribose 1-diphosphate + H2O (R01072, EC 2.4.2.14). Catalysed by amidophosphoribosyltransferase: purF (QMO80_001149).
- Butanoyl-CoA <=> Crotonoyl-CoA. Butanoyl-CoA + FAD <=> FADH2 + Crotonoyl-CoA (R01175, EC 1.3.8.1). Catalysed by butyryl-CoA dehydrogenase: QMO80_005979.
- alpha-D-Glucose <=> beta-D-Glucose (R01602, EC 5.1.3.3). Catalysed by aldose 1-epimerase: QMO80_003166.
- Apo-[acyl-carrier protein] <=> Acyl-carrier protein. CoA + Apo-[acyl-carrier protein] <=> Adenosine 3',5'-bisphosphate + Acyl-carrier protein (R01625, EC 2.7.8.7). Catalysed by holo-[acyl-carrier protein] synthase: acpS (QMO80_001189).
- (S)-3-Hydroxybutanoyl-CoA <=> Crotonoyl-CoA. (S)-3-Hydroxybutanoyl-CoA <=> Crotonoyl-CoA + H2O (R03026, EC 4.2.1.17). Catalysed by enoyl-CoA hydratase: QMO80_002219.
- (S)-2-Methylbutanoyl-CoA <=> 2-Methylbut-2-enoyl-CoA. (S)-2-Methylbutanoyl-CoA + Acceptor <=> 2-Methylbut-2-enoyl-CoA + Reduced acceptor (R03172, EC 1.3.8.1). Catalysed by butyryl-CoA dehydrogenase: QMO80_005979.
- Links (S)-2-Methylbutanoyl-CoA and CoA. (S)-2-Methylbutanoyl-CoA + Enzyme N6-(dihydrolipoyl)lysine <=> CoA + [Dihydrolipoyllysine-residue (2-methylpropanoyl)transferase] S-(2-methylbutanoyl)dihydrolipoyllysine (R03174, EC 2.3.1.168). Catalysed by 2-oxoisovalerate dehydrogenase E2 component (dihydrolipoyl transacylase): QMO80_005976.
- 5-Phosphoribosylamine <=> 5'-Phosphoribosylglycinamide. ATP + 5-Phosphoribosylamine + Glycine <=> ADP + Orthophosphate + 5'-Phosphoribosylglycinamide (R04144, EC 6.3.4.13). Catalysed by phosphoribosylamine---glycine ligase: purD (QMO80_001686).
- 5'-Phosphoribosylglycinamide <=> 5'-Phosphoribosyl-N-formylglycinamide. 10-Formyltetrahydrofolate + 5'-Phosphoribosylglycinamide <=> Tetrahydrofolate + 5'-Phosphoribosyl-N-formylglycinamide (R04325, EC 2.1.2.2). Catalysed by phosphoribosylglycinamide formyltransferase 1: purN (QMO80_001095).
- 5'-Phosphoribosyl-N-formylglycinamide <=> 2-(Formamido)-N1-(5'-phosphoribosyl)acetamidine. ATP + 5'-Phosphoribosyl-N-formylglycinamide + L-Glutamine + H2O <=> ADP + Orthophosphate + 2-(Formamido)-N1-(5'-phosphoribosyl)acetamidine + L-Glutamate (R04463, EC 6.3.5.3). Catalysed by phosphoribosylformylglycinamidine synthase subunit PurS: purS (QMO80_000264); phosphoribosylformylglycinamidine synthase subunit PurQ / glutaminase: purQ; phosphoribosylformylglycinamidine synthase subunit PurL: purL (QMO80_000257).
- 2-(Formamido)-N1-(5'-phosphoribosyl)acetamidine <=> Aminoimidazole ribotide. ATP + 2-(Formamido)-N1-(5'-phosphoribosyl)acetamidine <=> ADP + Orthophosphate + Aminoimidazole ribotide (R04208, EC 6.3.3.1). Catalysed by phosphoribosylformylglycinamidine cyclo-ligase: purM (QMO80_001094).
- 5-Carboxyamino-1-(5-phospho-D-ribosyl)imidazole <=> 1-(5-Phospho-D-ribosyl)-5-amino-4-imidazolecarboxylate (R07405, EC 5.4.99.18). Catalysed by 5-(carboxyamino)imidazole ribonucleotide mutase: purE (QMO80_003351).
- 1-(5'-Phosphoribosyl)-5-amino-4-(N-succinocarboxamide)-imidazole <=> 1-(5'-Phosphoribosyl)-5-amino-4-imidazolecarboxamide. 1-(5'-Phosphoribosyl)-5-amino-4-(N-succinocarboxamide)-imidazole <=> Fumarate + 1-(5'-Phosphoribosyl)-5-amino-4-imidazolecarboxamide (R04559, EC 4.3.2.2). Catalysed by adenylosuccinate lyase: purB (QMO80_000274).
- 1-(5'-Phosphoribosyl)-5-amino-4-imidazolecarboxamide <=> 1-(5'-Phosphoribosyl)-5-formamido-4-imidazolecarboxamide. 10-Formyltetrahydrofolate + 1-(5'-Phosphoribosyl)-5-amino-4-imidazolecarboxamide <=> Tetrahydrofolate + 1-(5'-Phosphoribosyl)-5-formamido-4-imidazolecarboxamide (R04560, EC 2.1.2.3). Catalysed by phosphoribosylaminoimidazolecarboxamide formyltransferase / IMP cyclohydrolase: purH.
- (2S,3S)-3-Hydroxy-2-methylbutanoyl-CoA <=> 2-Methylbut-2-enoyl-CoA. (2S,3S)-3-Hydroxy-2-methylbutanoyl-CoA <=> 2-Methylbut-2-enoyl-CoA + H2O (R04204, EC 4.2.1.17). Catalysed by enoyl-CoA hydratase: QMO80_002219.
- 2-Octaprenyl-6-methoxy-1,4-benzoquinone <=> 2-Octaprenyl-3-methyl-6-methoxy-1,4-benzoquinone. 2-Octaprenyl-6-methoxy-1,4-benzoquinone + S-Adenosyl-L-methionine <=> 2-Octaprenyl-3-methyl-6-methoxy-1,4-benzoquinone + S-Adenosyl-L-homocysteine (R04990). Catalysed by demethylmenaquinone methyltransferase / 2-methoxy-6-polyprenyl-1,4-benzoquinol methylase: ubiE.
- 2-Octaprenyl-3-methyl-5-hydroxy-6-methoxy-1,4-benzoquinone <=> Ubiquinone-8. 2-Octaprenyl-3-methyl-5-hydroxy-6-methoxy-1,4-benzoquinone + S-Adenosyl-L-methionine <=> Ubiquinone-8 + S-Adenosyl-L-homocysteine (R05614, EC 2.1.1.64). Catalysed by 2-polyprenyl-6-hydroxyphenyl methylase / 3-demethylubiquinone-9 3-methyltransferase: ubiG.
- UDP-glucose <=> D-Glucose 1-phosphate. UTP + D-Glucose 1-phosphate <=> Diphosphate + UDP-glucose (R00289, EC 2.7.7.9). Catalysed by UTP--glucose-1-phosphate uridylyltransferase: galU (QMO80_003310).
- UDP-glucose <=> alpha,alpha'-Trehalose 6-phosphate. UDP-glucose + alpha-D-Glucose 6-phosphate <=> UDP + alpha,alpha'-Trehalose 6-phosphate (R02737, EC 2.4.1.15). Catalysed by trehalose 6-phosphate synthase: otsA (QMO80_002087).
- alpha,alpha'-Trehalose 6-phosphate <=> alpha,alpha-Trehalose. alpha,alpha'-Trehalose 6-phosphate + H2O <=> alpha,alpha-Trehalose + Orthophosphate (R02778, EC 3.1.3.12). Catalysed by trehalose 6-phosphate phosphatase: otsB (QMO80_006066).
- (S)-3-Methyl-2-oxopentanoic acid + Enzyme N6-(lipoyl)lysine <=> [Dihydrolipoyllysine-residue (2-methylpropanoyl)transferase] S-(2-methylbutanoyl)dihydrolipoyllysine + CO2 (R04225, EC 1.2.4.4). Catalysed by 2-oxoisovalerate dehydrogenase E1 component subunit beta: QMO80_005977.
- Enzyme N6-(dihydrolipoyl)lysine + NAD+ <=> Enzyme N6-(lipoyl)lysine + NADH + H+ (R07618, EC 1.8.1.4). Catalysed by dihydrolipoyl dehydrogenase: lpdA.

[Other genes on the map]
- ppdK (QMO80_001556): pyruvate, orthophosphate dikinase [K01006; EC 2.7.9.1]
- plsX (QMO80_001050): phosphate acyltransferase [K03621; EC 2.3.1.274]

Name of this pathway: Biosynthesis of secondary metabolites - Rhizobium sp. BT03
KEGG pathway rhiz01110

[Modules complete in this genome]
- Valine/isoleucine biosynthesis, pyruvate => valine / 2-oxobutanoate => isoleucine (M00019)
- Cysteine biosynthesis, serine => cysteine (M00021)
- Shikimate pathway, phosphoenolpyruvate + erythrose-4P => chorismate (M00022)
- Tryptophan biosynthesis, chorismate => tryptophan (M00023)
- Phenylalanine biosynthesis, chorismate => phenylpyruvate => phenylalanine (M00024)
- C10-C20 isoprenoid biosynthesis, bacteria (M00364)
- Histidine biosynthesis, PRPP => histidine (M00026)
- Glyoxylate cycle (M00012)
- C5 isoprenoid biosynthesis, non-mevalonate pathway (M00096)
- Trehalose biosynthesis, D-glucose-1P => trehalose (M00565)
- Leucine biosynthesis, 2-oxoisovalerate => 2-oxoisocaproate (M00432)
- dTDP-L-Rha biosynthesis, Glc-1P => dTDP-L-Rha (M00793)
